LWP-GS in an organism or community that the file does not name
Subsystem of BL (cumbof/muODE), a genome-scale metabolic model of an organism or community that the file does not name. It holds 3 reactions and 2 genes.

reaction | equation | compartment | EC | gene rule | PMID
Formate:tetrahydrofolate ligase (ADP-forming) | ATP + Formate + Tetrahydrofolate -> Phosphate + ADP + 10-Formyltetrahydrofolate | cytosol | 6.3.4.3 | CP001095_1_178 | -
5,10-Methenyltetrahydrofolate 5-hydrolase(decyclizing) | H2O + 5-10-Methenyltetrahydrofolate <-> H+ + 10-Formyltetrahydrofolate | cytosol | 3.5.4.9 | CP001095_1_1807 | -
5,10-methylenetetrahydrofolate:NADP+ oxidoreductase | NADP + 5-10-Methylenetetrahydrofolate <-> NADPH + 5-10-Methenyltetrahydrofolate | cytosol | 1.5.1.5 | CP001095_1_1807 | -